Pantothenate and CoA biosynthesis in Lactobacillus sp. wkB8
Subsystem of Lactobacillus sp. wkB8 (Tjmoutinho/Lactobacillus), a genome-scale metabolic model of Lactobacillus sp. wkB8. It holds 6 reactions and 4 genes.
The model file names no subsystems; reactions are grouped by the subsystem or pathway that their identifiers have in BiGG, VMH, KEGG or MetaCyc, so a group may be only a fragment of its pathway.

reaction | equation | compartment | EC | gene rule | PMID
ATP:pantothenate 4'-phosphotransferase | ATP + PAN <=> ADP + H+ + 4-phosphopantothenate | cytosol | 2.7.1.33 | (1545702_._3_._peg_._109 or 1545702_._3_._peg_._242) or (1545702_._3_._peg_._109 or 1545702_._3_._peg_._242) | -
ATP:pantothenate 4'-phosphotransferase | ATP + N-Pantothenoylcysteine <=> ADP + H+ + (R)-4'-Phosphopantothenoyl-L-cysteine | cytosol | 2.7.1.33 | 1545702_._3_._peg_._109 or 1545702_._3_._peg_._242 | -
ATP:pantothenate 4'-phosphotransferase | ATP + Pantetheine <=> ADP + H+ + Phosphopantetheine | cytosol | 2.7.1.33, 2.7.1.34 | 1545702_._3_._peg_._109 or 1545702_._3_._peg_._242 | -
ATP:pantetheine-4'-phosphate adenylyltransferase | ATP + Phosphopantetheine <=> PPi + Dephospho-CoA | cytosol | 2.7.7.3 | 1545702_._3_._peg_._821 | -
ATP:dephospho-CoA 3'-phosphotransferase | ATP + Dephospho-CoA => ADP + CoA + H+ | cytosol | 2.7.1.24 | 1545702_._3_._peg_._1169 | -
[Acyl-carrier-protein] 4'-pantetheine-phosphohydrolase | 2 H+ + Phosphopantetheine + apo-ACP => H2O + ACP | cytosol | 3.1.4.14 | - | -

Genes: 1545702_._3_._peg_._1169, 1545702_._3_._peg_._821, 1545702_._3_._peg_._109, 1545702_._3_._peg_._242